One subsystem of KBase model GCF_001190745.1, a genome-scale metabolic model of Campylobacter gracilis: 3 reactions and 2 genes.
The model file names no subsystems; reactions are grouped by the subsystem or pathway that their identifiers have in BiGG, VMH, KEGG or MetaCyc, so a group may be only a fragment of its pathway.

1. alanine racemase, EC 5.1.1.1
   L-Alanine <-> D-Alanine  (cytosol)
   Genes: CGRAC_RS08435
   KEGG R00401

2. D-Alanine:2-oxoglutarate aminotransferase, EC 2.6.1.21
   2-Oxoglutarate + D-Alanine <-> Pyruvate + D-Glutamate  (cytosol)
   Genes: CGRAC_RS05290
   KEGG R01148

3. D-AlanineD-Alanine ligase (ADP-forming), EC 6.3.2.4
   ATP + 2 D-Alanine -> ADP + Phosphate + H+ + Ala-Ala  (cytosol)
   KEGG R01150

Genes: CGRAC_RS05290, CGRAC_RS08435

Subsystem: D-Alanine metabolism